Pathway: Lysine biosynthesis - Microbacterium sp. che218
KEGG pathway micm00300
Organism: Microbacterium sp. che218 (Prokaryotes > Bacteria > Actinomycetota > Microbacterium)
Projected from a reference pathway through KEGG orthologs, so not all of it need apply to this organism.
Only part of this genome's gene assignments is listed here.
Class: Metabolism > Amino acid metabolism

Lysine biosynthesis, succinyl-DAP pathway, aspartate => lysine (module M00016, complete in this genome)
1) L-Aspartate => 4-Phospho-L-aspartate. Reaction R00480.
2) 4-Phospho-L-aspartate => L-Aspartate 4-semialdehyde. Reaction R02291.
3) L-Aspartate 4-semialdehyde => (2S,4S)-4-Hydroxy-2,3,4,5-tetrahydrodipicolinate. L-Aspartate 4-semialdehyde + Pyruvate <=> (2S,4S)-4-Hydroxy-2,3,4,5-tetrahydrodipicolinate + H2O (R10147, EC 4.3.3.7). Catalysed by 4-hydroxy-tetrahydrodipicolinate synthase: dapA (CHE218_10190).
4) (2S,4S)-4-Hydroxy-2,3,4,5-tetrahydrodipicolinate => 2,3,4,5-Tetrahydrodipicolinate. 2,3,4,5-Tetrahydrodipicolinate + NAD+ + H2O <=> (2S,4S)-4-Hydroxy-2,3,4,5-tetrahydrodipicolinate + NADH + H+ (R04198, EC 1.17.1.8). Catalysed by 4-hydroxy-tetrahydrodipicolinate reductase: dapB (CHE218_10290). Alternatively: 2,3,4,5-Tetrahydrodipicolinate + NADP+ + H2O <=> (2S,4S)-4-Hydroxy-2,3,4,5-tetrahydrodipicolinate + NADPH + H+ (R04199, EC 1.17.1.8). Catalysed by 4-hydroxy-tetrahydrodipicolinate reductase: dapB.
5) 2,3,4,5-Tetrahydrodipicolinate => N-Succinyl-2-L-amino-6-oxoheptanedioate. Succinyl-CoA + 2,3,4,5-Tetrahydrodipicolinate + H2O <=> CoA + N-Succinyl-2-L-amino-6-oxoheptanedioate (R04365, EC 2.3.1.117). Catalysed by 2,3,4,5-tetrahydropyridine-2,6-dicarboxylate N-succinyltransferase: dapD (CHE218_01010).
6) N-Succinyl-2-L-amino-6-oxoheptanedioate <=> N-Succinyl-LL-2,6-diaminoheptanedioate. Reaction R04475.
7) N-Succinyl-LL-2,6-diaminoheptanedioate => LL-2,6-Diaminoheptanedioate. N-Succinyl-LL-2,6-diaminoheptanedioate + H2O <=> Succinate + LL-2,6-Diaminoheptanedioate (R02734, EC 3.5.1.18). Catalysed by succinyl-diaminopimelate desuccinylase: dapE (CHE218_01020).
8) LL-2,6-Diaminoheptanedioate <=> meso-2,6-Diaminoheptanedioate (R02735, EC 5.1.1.7). Catalysed by diaminopimelate epimerase: dapF (CHE218_10030).
9) meso-2,6-Diaminoheptanedioate => L-Lysine. meso-2,6-Diaminoheptanedioate <=> L-Lysine + CO2 (R00451, EC 4.1.1.20). Catalysed by diaminopimelate decarboxylase: lysA (CHE218_11340).

Further reactions
  meso-2,6-Diaminoheptanedioate => UDP-N-acetylmuramoyl-L-alanyl-gamma-D-glutamyl-meso-2,6-diaminopimelate. ATP + UDP-N-acetylmuramoyl-L-alanyl-D-glutamate + meso-2,6-Diaminoheptanedioate <=> ADP + Orthophosphate + UDP-N-acetylmuramoyl-L-alanyl-gamma-D-glutamyl-meso-2,6-diaminopimelate (R02788, EC 6.3.2.13). Catalysed by UDP-N-acetylmuramoyl-L-alanyl-D-glutamate--2,6-diaminopimelate ligase: CHE218_10920.
  UDP-N-acetylmuramoyl-L-alanyl-gamma-D-glutamyl-meso-2,6-diaminopimelate => UDP-N-acetylmuramoyl-L-alanyl-D-glutamyl-6-carboxy-L-lysyl-D-alanyl-D-alanine. ATP + UDP-N-acetylmuramoyl-L-alanyl-gamma-D-glutamyl-meso-2,6-diaminopimelate + D-Alanyl-D-alanine <=> ADP + Orthophosphate + UDP-N-acetylmuramoyl-L-alanyl-D-glutamyl-6-carboxy-L-lysyl-D-alanyl-D-alanine (R04617, EC 6.3.2.10). Catalysed by UDP-N-acetylmuramoyl-tripeptide--D-alanyl-D-alanine ligase: CHE218_08730.

Modules complete in this genome
  Lysine biosynthesis, succinyl-DAP pathway, aspartate => lysine (M00016)
